Streptomycin biosynthesis in Ruthia magnifica subsp. Calyptogena magnifica
Subsystem of Path2Models BMID000000142044, a genome-scale metabolic model of Ruthia magnifica subsp. Calyptogena magnifica. It holds 2 reactions and 2 genes.
The model assigns no subsystems; reactions are grouped by the KEGG pathway of their KEGG reaction, so a group may be only a fragment of its pathway. Arrows are two-way because the pipeline did not curate directions.

reaction | equation | compartment | EC | gene rule | PMID
1D-myo-Inositol 3-phosphate phosphohydrolase | H2O + 1D-myo-inositol 3-phosphate(2-) <=> myo-inositol + phosphate | intracellular | 3.1.3.25 | Rmag_0491 | -
alpha-D-Glucose 1-phosphate 1,6-phosphomutase | beta-D-glucose 6-phosphate(2-) <=> alpha-D-glucose 1-phosphate(2-) | intracellular | 5.4.2.2, 5.4.2.5 | Rmag_0456 | -

Genes: Rmag_0491, Rmag_0456